Aromatic Compounds Degradation, B Ketoadipate pathway in an organism or community that the file does not name
Subsystem of GCF_001421785 (apachecolab/GEM-Generation-Pipeline), a genome-scale metabolic model of an organism or community that the file does not name. It holds 5 reactions and 1 gene.
The model file names no subsystems; reactions are grouped by the subsystem or pathway that their identifiers have in BiGG, VMH, KEGG or MetaCyc, so a group may be only a fragment of its pathway.

reaction | equation | compartment | EC | gene rule | PMID
CATDOX: Catechol 1,2-dioxygenase; | Catechol + O2 -> Cis,cis-Muconate + 2 H+ | cytosol | 1.13.11.1 | - | -
MUCCYCI: Muconate cycloisomerase | Cis,cis-Muconate + H+ <-> Mucolactone | cytosol | 5.5.1.1 | - | -
MUCLI: Mucolactone isomerase | Mucolactone <-> 5-Oxo-4,5-dihydrofuran-2-acetate | cytosol | 5.3.3.4 | - | -
OXOAEL: 3-oxoadipate enol-lactone hydrolase | 5-Oxo-4,5-dihydrofuran-2-acetate + H2O -> 3-Oxoadipate + H+ | cytosol | 3.1.1.24 | WP_056422952.1 | -
3OADPCOAT: 3-oxoadipate CoA-transferase | 3-Oxoadipate + Succinyl-CoA -> 3-Oxoadipyl-CoA + Succinate | cytosol | 2.8.3.6 | - | -